Pathway: Sulfur metabolism - Rhodococcus sp. BH4
KEGG pathway rhbh00920
Organism: Rhodococcus sp. BH4 (Prokaryotes > Bacteria > Actinomycetota > Rhodococcus)
Genes are placed on KEGG's reference pathway by orthology. The organism may not use every step.
Only part of this genome's gene assignments is listed here.
Class: Metabolism > Energy metabolism

[Assimilatory sulfate reduction, sulfate => H2S (module M00176, complete in this genome)]
1) Sulfate <=> Adenylyl sulfate. ATP + Sulfate <=> Diphosphate + Adenylyl sulfate (R00529, EC 2.7.7.4). Catalysed by bifunctional enzyme CysN/CysC: A0W34_00730, A0W34_08140, A0W34_18800; sulfate adenylyltransferase subunit 1: A0W34_17830; sulfate adenylyltransferase subunit 2: A0W34_00735, A0W34_08135, A0W34_17825, A0W34_18805.
2) Adenylyl sulfate => 3'-Phosphoadenylyl sulfate. ATP + Adenylyl sulfate <=> ADP + 3'-Phosphoadenylyl sulfate (R00509, EC 2.7.1.25). Catalysed by bifunctional enzyme CysN/CysC: A0W34_00730, A0W34_08140, A0W34_18800.
3) 3'-Phosphoadenylyl sulfate => Sulfite. Reaction R02021.
4) Sulfite <=> Hydrogen sulfide. Reaction R00858 or R00859.

[Further reactions]
* O-Acetyl-L-serine + Hydrogen sulfide => L-Cysteine. O-Acetyl-L-serine + Hydrogen sulfide <=> L-Cysteine + Acetate (R00897, EC 2.5.1.47). Catalysed by cysteine synthase: A0W34_05200.
* 3'-Phosphoadenylyl sulfate => Adenylyl sulfate. 3'-Phosphoadenylyl sulfate + H2O <=> Adenylyl sulfate + Orthophosphate (R00508, EC 3.1.3.7). Catalysed by 3'(2'), 5'-bisphosphate nucleotidase: A0W34_08130, A0W34_18795.
* O-Succinyl-L-homoserine + Hydrogen sulfide => Succinate + L-Homocysteine. O-Succinyl-L-homoserine + Hydrogen sulfide <=> L-Homocysteine + Succinate (R01288, EC 2.5.1.-). Catalysed by O-succinylhomoserine sulfhydrylase: A0W34_07120.
* Thiosulfate => Sulfite. Thiosulfate + Cyanide ion <=> Sulfite + Thiocyanate (R01931, EC 2.8.1.1). Catalysed by thiosulfate/3-mercaptopyruvate sulfurtransferase: A0W34_23250.
* Alkanesulfonate => Sulfite. Alkanesulfonate + Reduced FMN + Oxygen <=> Aldehyde + FMN + Sulfite + H2O (R07210, EC 1.14.14.5). Catalysed by FMN reductase: A0W34_23555.
* Methanesulfonic acid => Sulfite. Methanesulfonic acid + Reduced FMN + Oxygen <=> FMN + Sulfite + H2O + Formaldehyde (R10206, EC 1.14.14.34, 1.14.14.5). Catalysed by FMN reductase: A0W34_23555.

[Modules complete in this genome]
* Cysteine biosynthesis, serine => cysteine (M00021)
* Assimilatory sulfate reduction, sulfate => H2S (M00176)
